One subsystem of Phyllobacterium_sp_MAG_01_testmultiplegenomes (TheMEMOLab/SalmonMicrobialGenomeAtlas_SMGA), a genome-scale metabolic model of an organism or community that the file does not name: 20 reactions and 38 genes.

1. Methyltransferase
   5 Methyltetrahydropteroyltri L glutamate + S-Adenosyl-L-homocysteine + H+ <-> S-Adenosyl-L-methionine + Tetrahydropteroyltri L glutamate  (cytosol)
   Genes: Phyllobacterium_sp._MAG_01__testmultiplegenomes.RAST.CDS.2199

2. Adenosylhomocysteinase
   S-Adenosyl-L-homocysteine + H2O <-> Adenosine + L-homocysteine  (cytosol)
   Genes: Phyllobacterium_sp._MAG_01__testmultiplegenomes.RAST.CDS.2869 or Phyllobacterium_sp._MAG_01__testmultiplegenomes.RAST.CDS.46

3. O-Acetyl-L-homoserine acetate-lyase
   O-Acetyl-L-homoserine + Reduced thioredoxin + thiosulfate(2-) <-> Acetate + H+ + L-homocysteine + Sulfite + Oxidized thioredoxin  (cytosol)
   Genes: Phyllobacterium_sp._MAG_01__testmultiplegenomes.RAST.CDS.4055 or Phyllobacterium_sp._MAG_01__testmultiplegenomes.RAST.CDS.707

4. cysteine synthase (Thiosulfate)
   O-Acetyl-L-serine + Reduced thioredoxin + thiosulfate(2-) <-> Acetate + L-cysteine + H+ + Sulfite + Oxidized thioredoxin  (cytosol)
   Genes: Phyllobacterium_sp._MAG_01__testmultiplegenomes.RAST.CDS.2538 or Phyllobacterium_sp._MAG_01__testmultiplegenomes.RAST.CDS.2965

5. Cysteine Transaminase, EC 2.6.1.1, 2.6.1.3
   2-Oxoglutarate + L-cysteine <-> L-glutamate + 3-mercaptopyruvate  (cytosol)
   Genes: Phyllobacterium_sp._MAG_01__testmultiplegenomes.RAST.CDS.451 or Phyllobacterium_sp._MAG_01__testmultiplegenomes.RAST.CDS.1314 or Phyllobacterium_sp._MAG_01__testmultiplegenomes.RAST.CDS.3946 or Phyllobacterium_sp._MAG_01__testmultiplegenomes.RAST.CDS.3836 or Phyllobacterium_sp._MAG_01__testmultiplegenomes.RAST.CDS.4192 or Phyllobacterium_sp._MAG_01__testmultiplegenomes.RAST.CDS.2901 or Phyllobacterium_sp._MAG_01__testmultiplegenomes.RAST.CDS.3945 or Phyllobacterium_sp._MAG_01__testmultiplegenomes.RAST.CDS.3723 or Phyllobacterium_sp._MAG_01__testmultiplegenomes.RAST.CDS.3242 or Phyllobacterium_sp._MAG_01__testmultiplegenomes.RAST.CDS.2379 or Phyllobacterium_sp._MAG_01__testmultiplegenomes.RAST.CDS.3213 or Phyllobacterium_sp._MAG_01__testmultiplegenomes.RAST.CDS.358

6. O-Acetyl-L-homoserine succinate-lyase (adding cysteine), EC 2.5.1.48
   O-Acetyl-L-homoserine + L-cysteine -> Acetate + L-cystathionine + H+  (cytosol)
   Genes: Phyllobacterium_sp._MAG_01__testmultiplegenomes.RAST.CDS.1863 or Phyllobacterium_sp._MAG_01__testmultiplegenomes.RAST.CDS.2102

7. cystathionine b-lyase, EC 4.4.1.8
   L-cystathionine + H2O -> L-homocysteine + Ammonium + Pyruvate  (cytosol)
   Genes: Phyllobacterium_sp._MAG_01__testmultiplegenomes.RAST.CDS.1239

8. Cystathionine Beta-Synthase, EC 4.2.1.22
   L-homocysteine + L-serine -> L-cystathionine + H2O  (cytosol)
   Genes: Phyllobacterium_sp._MAG_01__testmultiplegenomes.RAST.CDS.3501 or Phyllobacterium_sp._MAG_01__testmultiplegenomes.RAST.CDS.112

9. 5-MethyltetrahydrofolateL-homocysteine S-methyltransferase
   5-Methyltetrahydrofolate + L-homocysteine <-> H+ + L-methionine + 5,6,7,8-Tetrahydrofolate  (cytosol)
   Genes: Phyllobacterium_sp._MAG_01__testmultiplegenomes.RAST.CDS.926

10. 5 methyltetrahydropteroyltriglutamate homocysteine S methyltransferase
   5 Methyltetrahydropteroyltri L glutamate + L-homocysteine -> L-methionine + Tetrahydropteroyltri L glutamate  (cytosol)
   Genes: Phyllobacterium_sp._MAG_01__testmultiplegenomes.RAST.CDS.2199

11. O-succinylhomoserine lyase (L-cysteine), EC 2.5.1.48
   L-cysteine + O-Succinyl-L-homoserine -> L-cystathionine + H+ + Succinate  (cytosol)
   Genes: (Phyllobacterium_sp._MAG_01__testmultiplegenomes.RAST.CDS.2102 or Phyllobacterium_sp._MAG_01__testmultiplegenomes.RAST.CDS.1863) or (Phyllobacterium_sp._MAG_01__testmultiplegenomes.RAST.CDS.707 or Phyllobacterium_sp._MAG_01__testmultiplegenomes.RAST.CDS.4055)

12. S-adenosylhomocysteine nucleosidase reversible, EC 3.2.2.9
   S-Adenosyl-L-homocysteine + H2O <-> Adenine + S-Ribosyl-L-homocysteine  (cytosol)
   Genes: Phyllobacterium_sp._MAG_01__testmultiplegenomes.RAST.CDS.2949

13. homoserine O-trans-acetylase, EC 2.3.1.31
   Acetyl-CoA + L-homoserine <-> O-Acetyl-L-homoserine + CoA  (cytosol)
   Genes: Phyllobacterium_sp._MAG_01__testmultiplegenomes.RAST.CDS.2468 or Phyllobacterium_sp._MAG_01__testmultiplegenomes.RAST.CDS.475 or Phyllobacterium_sp._MAG_01__testmultiplegenomes.RAST.CDS.2469 or Phyllobacterium_sp._MAG_01__testmultiplegenomes.RAST.CDS.747

14. O-acetylhomoserine (thiol)-lyase, EC 2.5.1.49
   O-Acetyl-L-homoserine + Hydrogen sulfide -> Acetate + H+ + L-homocysteine  (cytosol)
   Genes: Phyllobacterium_sp._MAG_01__testmultiplegenomes.RAST.CDS.707 or Phyllobacterium_sp._MAG_01__testmultiplegenomes.RAST.CDS.4055

15. homoserine O-succinyltransferase, EC 2.3.1.46
   L-homoserine + Succinyl-CoA -> CoA + O-Succinyl-L-homoserine  (cytosol)
   Genes: Phyllobacterium_sp._MAG_01__testmultiplegenomes.RAST.CDS.2655

16. O-succinylhomoserine lyase (H2S), irreversible, EC 2.5.1.-, 2.5.1.48
   Hydrogen sulfide + O-Succinyl-L-homoserine -> H+ + L-homocysteine + Succinate  (cytosol)
   Genes: (Phyllobacterium_sp._MAG_01__testmultiplegenomes.RAST.CDS.2102 or Phyllobacterium_sp._MAG_01__testmultiplegenomes.RAST.CDS.1863) or (Phyllobacterium_sp._MAG_01__testmultiplegenomes.RAST.CDS.4055 or Phyllobacterium_sp._MAG_01__testmultiplegenomes.RAST.CDS.707)

17. O-succinylhomoserine lyase (elimination)
   H2O + O-Succinyl-L-homoserine -> 2-Oxobutanoate + H+ + Ammonium + Succinate  (cytosol)
   Genes: Phyllobacterium_sp._MAG_01__testmultiplegenomes.RAST.CDS.2102 or Phyllobacterium_sp._MAG_01__testmultiplegenomes.RAST.CDS.1863

18. Serine acetyltransferase (EC 2.3.1.30)
   Acetyl-CoA + L-serine -> O-Acetyl-L-serine + CoA  (cytosol)
   Genes: Phyllobacterium_sp._MAG_01__testmultiplegenomes.RAST.CDS.3254 or Phyllobacterium_sp._MAG_01__testmultiplegenomes.RAST.CDS.463

19. cysteine synthase, EC 2.5.1.47, 2.5.1.65
   O-Acetyl-L-serine + Hydrogen sulfide -> Acetate + L-cysteine + H+  (cytosol)
   Genes: Phyllobacterium_sp._MAG_01__testmultiplegenomes.RAST.CDS.2965 or Phyllobacterium_sp._MAG_01__testmultiplegenomes.RAST.CDS.2538

20. L-Serine Ammonia-Lyase Ec:4.3.1.17
   L-serine -> Ammonium + Pyruvate  (cytosol)
   Genes: Phyllobacterium_sp._MAG_01__testmultiplegenomes.RAST.CDS.1050 or ((Phyllobacterium_sp._MAG_01__testmultiplegenomes.RAST.CDS.1888 or Phyllobacterium_sp._MAG_01__testmultiplegenomes.RAST.CDS.1120) and (Phyllobacterium_sp._MAG_01__testmultiplegenomes.RAST.CDS.1888 or Phyllobacterium_sp._MAG_01__testmultiplegenomes.RAST.CDS.1120)) or Phyllobacterium_sp._MAG_01__testmultiplegenomes.RAST.CDS.2606 or Phyllobacterium_sp._MAG_01__testmultiplegenomes.RAST.CDS.3491

Subsystem: Methionine and cysteine metabolism